Nucleotide Metabolism in an organism or community that the file does not name
Subsystem of NL_bin_23_pep (JianfengLiu1/Biohydrogen_GEMs_iMeta), a genome-scale metabolic model of an organism or community that the file does not name. It holds 6 reactions and 1 gene.
The model file names no subsystems; reactions are grouped by the subsystem or pathway that their identifiers have in BiGG, VMH, KEGG or MetaCyc, so a group may be only a fragment of its pathway.

1. Adenylate kinase (Inorganic triphosphate) (ADK2_1)
   AMP + Inorganic triphosphate ⇌ ADP + Diphosphate  (cytosol)

2. Carbamate kinase (CBMKr2)
   ATP + CO2 + Ammonium → ADP + Carbamoyl phosphate + 2 H+  (cytosol)
   Genes: NL_bin_23_GM000494

3. Cytidylate kinase (dCMP,dGTP) (CYTK11_1)
   Cytidine + DGTP ⇌ CMP + DGDP + H+  (cytosol)

4. Deoxyribokinase (DRBK_1)
   ATP + Deoxyribose → 2-Deoxy-D-ribose 5-phosphate + ADP + H+  (cytosol)

5. NAD kinase dTTP (NADKd)
   DTTP + Nicotinamide adenine dinucleotide ⇌ DTDP + Nicotinamide adenine dinucleotide phosphate + H+  (cytosol)

6. Pyrimidine-nucleoside phosphorylase (cytosine) (PYNP1_1)
   Cytidine + Phosphate ⇌ Cytosine + Alpha-D-Ribose 1-phosphate  (cytosol)